Reactions with no subsystem in Prevotella pallens
Subsystem of 60133.73 (emmamglass/ProbioticsAndWomensHealth), a genome-scale metabolic model of Prevotella pallens. It holds 78 reactions and 74 genes.
The model names genes by KEGG entries, such as pit:PIN17_A1189. These are probably homologs, not this organism's own genes.

1. 4-(phosphonooxy)threonine:NAD oxidoreductase (rxn11663_c), EC 1.1.1.262
   NAD + 4-(Phosphonooxy)-threonine → NADH + CO2 + 3-Amino-2-oxopropyl phosphate  (cytosol)
   Genes: pit:PIN17_A1189 or rhj:HZY79_12550

2. tRNA-guanine:queuine tRNA-ribosyltransferase (rxn06485_c), EC 2.4.2.29
   Base Q + tRNA guanine ⇌ tRNA queuine + Guanine  (cytosol)
   Genes: pit:PIN17_A1479 or psf:PSE_3210

3. Udp-N-Acetyl-D-Galactosamine:D-Glucuronyl-N-Acetyl-1,3-Beta-D-Galactosaminylproteoglycan Beta-1,4-N-Acetylgalactosaminyltransferase (rxn06741_c), EC 2.4.1.175
   D-Glucuronyl-N-acetyl-1,3-beta-D-galactosaminylproteoglycan + UDP-N-acetyl-D-galactosamine ⇌ N-Acetyl-beta-D-galactosaminyl-1,4-beta-D-glucuronyl-N-acetyl-1,3- beta-D-galactosaminylproteoglycan + UDP  (cytosol)
   Genes: fbl:Fbal_0446 or this:HZT40_01845

4. N-Acetylmuramoyl-Ala amidohydrolase (rxn02875_c), EC 3.5.1.28
   N-Acetylmuramoyl-Ala + H2O ⇌ N-Acetyl-D-muramoate + L-Alanine  (cytosol)
   Genes: ssah:HSISS4_00855 or gth:Geoth_0345 or aso:SFBmNL_00249 or afla:FHG64_01435 or jeh:EJN90_06415 or lcu:PL11_004855 or lys:LBYS11_15145 or boa:Bovatus_00439 or pit:PIN17_A1880

5. Protein biosynthesis (protein_rxn)
   0.5 L-Alanine + 0.25 L-Arginine + 0.5 L-Asparagine + 0.5 L-Aspartate + 0.05 L-Cysteine + 0.25 L-Glutamine + 0.5 L-Glutamate + 0.5 Glycine + 0.05 L-Histidine + 0.5 L-Isoleucine + 0.5 L-Leucine + 0.5 L-Lysine + 0.25 L-Methionine + 0.5 L-Phenylalanine + 0.25 L-Proline + 0.5 L-Serine + 0.5 L-Threonine + 0.05 L-Tryptophan + 0.25 L-Tyrosine + 0.5 L-Valine + H2O + 20 ATP → Protein biosynthesis + 20 ADP + 20 Phosphate  (cytosol)

6. Biomass Reaction (biomass_GmNeg)
   0.4 Protein biosynthesis + 0.15 RNA transcription + 0.05 DNA replication + 0.05 Lipid + 0.2 Cofactor Pool + 20 H2O + 20 ATP → Biomass + 20 ADP + 20 Phosphate  (cytosol)

7. Udp Glucose Nad 6 Oxidoreductase (rxn31394_c)
   H2O + NAD + UDP-glucose → NADH + 4 H+ + UDPglucuronate  (cytosol)
   Genes: pit:PIN17_A1258

8. Alpha-D-Glucuronate:N-Acetyl-Beta-D-Galactosaminyl-(1->4)-Beta-D-Glucuronosyl-Proteoglycan 3-Beta-Glucuronosyltransferase (rxn07241_c), EC 2.4.1.226
   N-Acetyl-beta-D-galactosaminyl-(1->4)-beta-D- glucuronosylproteoglycan + UDPglucuronate ⇌ beta-D-Glucuronosyl-(1->3)-N-acetyl-beta-D-galactosaminyl-(1->4)- beta-D-glucuronosylproteoglycan + UDP  (cytosol)
   Genes: fbl:Fbal_0446 or this:HZT40_01845

9. 2-dehydro-L-idonate:NADP+ 5-oxidoreductase (rxn15833_c), EC 1.1.1.274
   2-Dehydro-D-galactonate + NADP ⇌ 2,5-diketo-D-gluconate + NADPH + H+  (cytosol)
   Genes: alq:C7Y71_002065

10. 2-oxoglutarate synthase (rxn31312_c), EC 1.2.7.3
   Succinyl-CoA + CO2 + H+ + Reducedferredoxin ⇌ CoA + 2-Oxoglutarate + Oxidizedferredoxin  (cytosol)
   Genes: pje:CRM71_05365 or pit:PIN17_A1363 or pit:PIN17_A1365 or pit:PIN17_A0728 or pit:PIN17_A0727 or pfus:ADJ77_03670

11. (FeFe)-hydrogenase (rxn35454_c), EC 1.12.7.2, 1.12.99.-
   2 H+ + 2 Reducedferredoxin ⇌ H2 + 2 Oxidizedferredoxin  (cytosol)
   Genes: mfo:Metfor_0144 or atm:ANT_22050

12. rxn41598_c, EC 1.18.6.2
   40 H2O + 40 ATP + N2 + 12 Reduced-ferredoxins ⇌ 40 ADP + 40 Phosphate + 2 NH3 + 26 H+ + 3 H2 + 12 Oxidized-ferredoxins  (cytosol)

13. CTP:tRNA cytidylyltransferase (rxn16221_c), EC 2.7.7.72
   tRNA with a 3' cytidine + CTP ⇌ tRNA with a 3' CC + PPi + H+  (cytosol)
   Genes: gfo:GFO_2283 or xoo:XOO3900 or xop:PXO_04446

14. ATP:tRNA adenylyltransferase (rxn16223_c), EC 2.7.7.72
   tRNA with a 3' CC + ATP ⇌ tRNA with a 3' CCA end + PPi + H+  (cytosol)
   Genes: gfo:GFO_2283 or xoo:XOO3900 or xop:PXO_04446

15. UDP-N-acetyl-D-glucosamine:protein-O-beta-N-acetyl-D-glucosaminyl transferase (rxn16520_c), EC 2.4.1.255
   [Protein]-L-serine + UDP-N-acetylglucosamine ⇌ [Protein]-3-O-(N-acetyl-D-glucosaminyl)-L-serine + UDP  (cytosol)
   Genes: jag:GJA_1948 or puf:UFO1_2904

16. Histidinol dehydrogenase (rxn28381_c), EC 1.1.1.23
   H2O + 2 NAD + L-Histidinol ⇌ 2 NADH + 3 H+ + L-Histidine  (cytosol)
   Genes: tpi:TREPR_3204

17. dTDPglucose 4-epimerase (rxn32605_c), EC 5.1.3.2
   dTDPglucose ⇌ dTDP-galactose  (cytosol)
   Genes: bvs:BARVI_07710 or pit:PIN17_A1184 or bic:LMTR13_10810

18. ATP:adenylylsulfate 3'-phosphotransferase (rxn03372_c), EC 2.7.1.25
   Adenylylselenate + ATP ⇌ 3'-Phosphoadenylylselenate + ADP + H+  (cytosol)
   Genes: aol:S58_11700 or alus:STSP2_00020 or rpc:RPC_4017 or sphs:ETR14_17095 or nde:NIDE0411

19. Purine-Nucleoside:Phosphate Ribosyltransferase (rxn01684_c), EC 2.4.2.1
   Purine + Ribose 1-phosphate → Nebularine + Phosphate  (cytosol)
   Genes: pit:PIN17_A1802

20. Hydrogen Sulfide Nadp Oxidoreductase (rxn31408_c)
   H2S + 3 H2O + NADP ⇌ Sulfite + NADPH + 5 H+  (cytosol)
   Genes: msu:MS1250 or rpc:RPC_0660

21. O3-Acetyl-L-serine acetate-lyase (adding hydrogen sulfide) (rxn33241_c), EC 2.5.1.47, 2.5.1.49
   H2S2O3 + O-Acetyl-L-serine + trdrd ⇌ Acetate + H+ + Sulfite + L-Cysteine + trdox  (cytosol)
   Genes: pfla:Pflav_073950

22. Monocarboxylic acid amide amidohydrolase (rxn06522_c), EC 3.5.1.4
   Monocarboxylic acid amide + H2O ⇌ Carboxylic acid + NH3  (cytosol)
   Genes: lagg:B0E33_10030

23. ATP:N-acetyl-D-glucosamine 1-phosphotransferase (rxn15882_c), EC 2.7.1.162
   N-Acetyl-beta-D-glucosamine + ATP ⇌ 2-acetamido-2-deoxy-1-O-phosphonato-alpha-D-glucopyranose + ADP + H+  (cytosol)
   Genes: pit:PIN17_A1299 or mesp:C1M53_09995

24. Protein N6 Octanoyl Lysine Sulfur Sulfurtransferase (rxn31528_c)
   2 S + Protein N6-(octanoyl)lysine + S-Adenosyl-L-methionine ⇌ L-Methionine + 5'-Deoxyadenosine + Protein N6-(lipoyl)lysine + H+  (cytosol)
   Genes: pit:PIN17_0297

25. Atp:L-Selenomethione S-Adenosyltransferase (rxn03264_c), EC 2.5.1.6
   Selenomethionine + H2O + ATP ⇌ Se-Adenosylselenomethionine + Phosphate + PPi + H+  (cytosol)
   Genes: pit:PIN17_A0652

26. 1.3.1.10-RXN (rxn37889_c), EC 1.3.1.104, 1.3.1.39
   Acyl-[acyl-carrier protein] + NADP ⇌ trans-2,3-Dehydroacyl-[acyl-carrier protein] + NADPH + H+  (cytosol)
   Genes: pit:PIN17_A1071

27. Nicotinate Nucleotide Pyrophosphate Phosphoribosyltransferase Carboxylating (rxn31437_c)
   H+ + 5 PRPP + 3 Quinolinate → 13 CO + 6 PPi + 3 Nicotinate ribonucleotide  (cytosol)
   Genes: pit:PIN17_A1852

28. 3'(2'),5'-BISPHOSPHATE-NUCLEOTIDASE-RXN (rxn32810_c), EC 3.1.3.7
   Adenosine 3-5-bisphosphate + H2O → Phosphate + AMP  (cytosol)
   Genes: pit:PIN17_0349 or dal:Dalk_2742 or kst:KSMBR1_2007

29. Pled (rxn26310_c), EC 2.7.7.65
   2 GTP ⇌ 2 PPi + 2 H+ + cdiGMP  (cytosol)
   Genes: pek:FFJ24_001360 or tjr:TherJR_1765 or gsb:GSUB_10625 or agi:FSB73_00360 or dal:Dalk_2974 or paco:AACT_2886

30. Phosphodiesterase (Misleading) (rxn26073_c), EC 3.1.4.52
   cdiGMP + H2O ⇌ 5'-Phosphoguanylyl(3'->5')guanosine + H+  (cytosol)
   Genes: vcz:VAB027_2299 or vqi:CCZ37_04540

31. Cytochrome C Oxidase (rxn33884_c), EC 1.7.2.1, 1.9.3.1
   O2 + 4 H+ + 4 Cytochrome c2+ ⇌ 2 H2O + 4 Cytochrome c3+  (cytosol)
   Genes: hhy:Halhy_4875

32. Ferrocytochrome C Oxygen Oxidoreductase (rxn31385_c)
   3 O2 + 12 H+ + 4 Cytochrome c2+ ⇌ 6 H2O + 4 Cytochrome c3+  (cytosol)

33. Alpha-Amylase, Amy3, Putative / 1,4-Alpha-D-Glucan Glucanohydrolase, Putative (rxn31228_c), EC 3.2.1.1
   Starch ⇌ Dextrin  (cytosol)
   Genes: pit:PIN17_A0177 or pit:PIN17_A1290 or gct:GC56T3_2854

34. Cyanoglycoside glucohydrolase (rxn32425_c), EC 3.2.1.21
   Cyanoglycoside + H2O ⇌ Cyanohydrin + D-Glucose  (cytosol)
   Genes: lxy:O159_27230

35. B-Galactosidase (rxn29965_c), EC 3.2.1.108, 3.2.1.23
   D-Glucose + Galactose → LACT + H2O  (cytosol)
   Genes: alus:STSP2_02529 or lrs:PX52LOC_03356

36. Fructokinase (rxn33497_c), EC 2.7.1.1, 2.7.1.4
   ATP + D-Fructose ⇌ ADP + H+ + D-fructose-6-phosphate  (cytosol)
   Genes: pit:PIN17_A0136

37. [enzyme]-S-sulfanylcysteine:tRNA-uridine sulfurtransferase(ATP-hydrolysing) (rxn14132_c), EC 2.8.1.4
   tRNA uridine + C15812 + ATP ⇌ tRNA containing s2U + C15811 + PPi + AMP  (cytosol)
   Genes: pgn:PGN_0366

38. UDP-glucose:ditrans,octacis-undecaprenyl-phosphate glucose phosphotransferase (rxn16485_c), EC 2.7.8.31
   (2Z,6Z,10Z,14Z,18Z,22Z,26Z,30Z,34E,38E)-3,7,11,15,19,23,27,31,35,39,43-undecamethyltetratetraconta-2,6,10,14,18,22,26,30,34,38,42-undecaen-1-yl phosphate + UDP-glucose ⇌ alpha-D-Glucopyranosyl-diphospho-ditrans,octacis-undecaprenol + UMP  (cytosol)
   Genes: bbt:BBta_1068

39. R05617_c (rxn31476_c)
   37 1-4-Dihydroxy-2-naphthoate + 14 Farnesylfarnesylgeraniol ⇌ 27 CO2 + 14 PPi + 135 H+ + 47 2dmmq7  (cytosol)
   Genes: pit:PIN17_A1490

40. Dihydrolipoamide Dehydrogenase (rxn38078_c), EC 1.8.1.4
   Dihydrolipoamide + NAD ⇌ NADH + H+ + Lipoamide  (cytosol)
   Genes: pit:PIN17_A1430

41. 3-Methyl-2-Oxobutanoate:Lipoamide Oxidoreductase(Decarboxylating And Acceptor-2-Methylpropanoylating) (rxn30541_c), EC 1.2.4.4
   3-Methyl-2-oxobutanoate + Lipoamide + H+ → S-(2-Methylpropionyl)-dihydrolipoamide + CO2  (cytosol)
   Genes: stq:Spith_2022

42. 2-oxoisovalerate dehydrogenase, putative / 3-methyl-2-oxobutanoate dehydrogenase, putative / branched-chain alpha-keto acid dehydrogenase E1 alpha subunit, putative (rxn31250_c), EC 1.2.4.4
   2-Oxo-3-methylvalerate + H+ + Lipoamide ⇌ S-(2-Methylbutanoyl)-dihydrolipoamide + CO2  (cytosol)
   Genes: stq:Spith_2022

43. FA_Synth (rxn30666_c)
   H2O + 7 ATP + 14 NADPH + 8 Acetyl-CoA + 6 H+ → 14 NADP + 7 ADP + 7 Phosphate + 8 CoA + Palmitate  (cytosol)

44. Lysophospholipase L2 (2-acylglycerophosphotidate, n-C16:0) (rxn08820_c), EC 3.1.1.5
   2-hexadecanoyl-sn-glycerol 3-phosphate + H2O ⇌ 2 H+ + Glycerol-3-phosphate + Palmitate  (cytosol)

45. Lysophospholipase L2 (2-acylglycerophosphotidate, n-C14:0) (rxn08818_c), EC 3.1.1.5
   H2O + 2-tetradecanoyl-sn-glycerol 3-phosphate ⇌ 2 H+ + Glycerol-3-phosphate + Myristic acid  (cytosol)

46. Phosphatidylglycerol synthase (n-C18:0) (rxn09113_c), EC 2.7.8.5
   CDP-1,2-dioctadecanoylglycerol + Glycerol-3-phosphate ⇌ Phosphatidylglycerophosphate dioctadecanoyl + CMP  (cytosol)

47. phosphatidylglycerol phosphate phosphatase (n-C18:0) (rxn09106_c), EC 3.1.3.27
   H2O + Phosphatidylglycerophosphate dioctadecanoyl ⇌ Phosphate + H+ + Phosphatidylglycerol dioctadecanoyl  (cytosol)

48. Lipid composition (lipid_rxn)
   0.005 Phosphatidylglycerophosphate ditetradecanoyl + 0.005 Phosphatidylglycerophosphate dihexadecanoyl + 0.005 Phosphatidylglycerol dioctadecanoyl + 0.005 Diglucosyl-1,2 dipalmitoylglycerol + 0.005 Diglucosyl-1,2 dimyristoylglycerol + 0.005 Monoglucosyl-1,2 dipalmitoylglycerol + 0.005 Monoglucosyl-1,2 dimyristoylglycerol → Lipid  (cytosol)

49. Phosphatidylglycerol synthase (n-C16:0) (rxn09111_c), EC 2.7.8.5
   CDP-1,2-dihexadecanoylglycerol + Glycerol-3-phosphate ⇌ CMP + Phosphatidylglycerophosphate dihexadecanoyl  (cytosol)

50. Lysophospholipase L1 (2-acylglycerophosphotidate, n-C18:0) (periplasm) (rxn08801_c), EC 3.1.1.5
   H2O + 1-octadecanoyl-sn-glycerol 3-phosphate ⇌ H+ + Glycerol-3-phosphate + ocdca  (cytosol)

51. Phosphatidylglycerol synthase (n-C14:0) (rxn09109_c), EC 2.7.8.5
   Glycerol-3-phosphate + CDP-1,2-ditetradecanoylglycerol ⇌ CMP + Phosphatidylglycerophosphate ditetradecanoyl  (cytosol)

52. Phospholipase A2 (phosphatidate, n-C18:0) (periplasm) (rxn09149_c), EC 3.1.1.4
   H2O + 1,2-dioctadecanoyl-sn-glycerol 3-phosphate ⇌ 1-octadecanoyl-sn-glycerol 3-phosphate + 2 H+ + ocdca  (cytosol)

53. Phospholipase A1 (phosphatidate, n-C14:0) (periplasm) (rxn09124_c), EC 3.1.1.32
   1,2-ditetradecanoyl-sn-glycerol 3-phosphate + H2O ⇌ Myristic acid + 2-tetradecanoyl-sn-glycerol 3-phosphate + H+  (cytosol)

54. Phospholipase A1 (phosphatidate, n-C16:0) (periplasm) (rxn09126_c), EC 3.1.1.32
   H2O + 1,2-dihexadecanoyl-sn-glycerol 3-phosphate ⇌ H+ + Palmitate + 2-hexadecanoyl-sn-glycerol 3-phosphate  (cytosol)

55. diacylglycerol kinase (n-C16:0) (rxn34879_c), EC 2.7.1.107
   1,2-Diacyl-sn-glycerol dihexadecanoyl + ATP ⇌ 1,2-dihexadecanoyl-sn-glycerol 3-phosphate + ADP  (cytosol)

56. CDP-Diacylglycerol pyrophostatase (n-C16:0) (rxn08202_c), EC 3.6.1.26
   CDP-1,2-dihexadecanoylglycerol + H2O ⇌ CMP + H+ + 1,2-dihexadecanoyl-sn-glycerol 3-phosphate  (cytosol)

57. Cofactor Pool (cofactor_rxn)
   0.005 Ca2+ + 0.005 K+ + 0.005 BIOT + 0.005 PAN + 0.005 Pyridoxol + 0.005 Folate + 0.005 Nicotinamide + 0.005 ABEE + 0.005 Riboflavin + 0.005 Thiamin + 0.005 Co2+ + 0.005 Mn2+ + 0.005 Mg + 0.005 Na+ + 0.005 Fe2+ + 0.005 Cl- + 0.005 Acetyl-CoA + 0.0005 CoA + 0.0005 FAD + 0.005 NAD + 0.005 NADH + 0.005 NADP + 0.005 NADPH + 0.005 ATP + 0.005 ADP + 0.5 Phosphate + 0.005 PPi + 0.005 GTP + 0.005 GDP → Cofactor Pool  (cytosol)

58. rxn40643_c, EC 1.14.14.47
   3 Reduced-flavodoxins + 4 O2 + 2 L-Arginine + 4 H+ ⇌ 2 NO + 3 Oxidized-flavodoxins + 4 H2O + 2 Citrulline  (cytosol)

59. nitric oxide, NADPH2:oxygen oxidoreductase (rxn03991_c), EC 1.14.12.17
   NADPH + 2 O2 + 2 NO → NADP + H+ + 2 Nitrate  (cytosol)

60. Aldehyde Dehydrogenase [Nad(P)+] (rxn36392_c), EC 1.2.1.5
   2-methylpropionaldehyde + H2O + NADP ⇌ NADPH + 2 H+ + Butyrate  (cytosol)

61. myristoyl-UDP-glucosyltransferase (monoglucosyl) (rxn10281_c)
   1,2-Diacyl-sn-glycerol ditetradecanoyl + UDP-glucose ⇌ Monoglucosyl-1,2 dimyristoylglycerol + UDP  (cytosol)

62. myristoyl-UDP-glucosyltransferase (diglucosyl) (rxn10272_c)
   UDP-glucose + Monoglucosyl-1,2 dimyristoylglycerol ⇌ UDP + Diglucosyl-1,2 dimyristoylglycerol  (cytosol)

63. nitrite oxidase (rxn14184_c)
   O2 + 2 Nitrite → 2 Nitrate + 2 H+  (cytosol)

64. diacylglycerol kinase (n-C14:0) (rxn08295_c), EC 2.7.1.107
   ATP + 1,2-Diacyl-sn-glycerol ditetradecanoyl ⇌ ADP + 1,2-ditetradecanoyl-sn-glycerol 3-phosphate  (cytosol)

65. CDP-Diacylglycerol pyrophostatase (n-C14:0) (rxn08200_c), EC 3.6.1.26
   CDP-1,2-ditetradecanoylglycerol + H2O ⇌ CMP + H+ + 1,2-ditetradecanoyl-sn-glycerol 3-phosphate  (cytosol)

66. CDP-Diacylglycerol pyrophostatase (n-C18:0) (rxn08204_c), EC 3.6.1.26
   CDP-1,2-dioctadecanoylglycerol + H2O ⇌ 1,2-dioctadecanoyl-sn-glycerol 3-phosphate + CMP + H+  (cytosol)

67. protoporphyrinogen oxidase (anaerobic) (rxn09180_c), EC 1.3.3.4
   3 Fumarate + ProtoporphyrinogenIX ⇌ 3 Succinate + Protoporphyrin  (cytosol)

68. DNA replication (dna_rxn)
   dATP + 0.5 dCTP + TTP + 0.5 dGTP + 4 ATP + H2O → DNA replication + 4 ADP + 4 Phosphate + PPi  (cytosol)

69. Sodium Pump (rxn18910_c), EC 3.6.3.9, 7.2.2.l
   2 K+ [extracellular] + H2O [extracellular] + ATP [cytosol] + 3 Na+ [extracellular] ⇌ ADP [cytosol] + Phosphate [cytosol] + H+ [cytosol] + 2 K+ [cytosol] + 3 Na+ [cytosol]

70. Fatty acid oxidation (tetradecanoate) (rxn10105_c)
   6 NADH + PPi + AMP + 7 Acetyl-CoA + 7 H+ + 6 FADH2 → 6 H2O + ATP + 6 NAD + 7 CoA + 6 FAD + Myristic acid  (cytosol)

71. Methylenetetrahydrofolate Reductase 1 (Mthfr1) (rxn00909_c), EC 1.5.1.20, 1.7.99.5
   5-10-Methylenetetrahydrofolate + FADH2 ⇌ FAD + 5-Methyltetrahydrofolate  (cytosol)

72. Methenyltetrahydrofolate cyclohydrolase (rxn34053_c), EC 3.5.4.9
   H2O + 5-Methyltetrahydrofolate → 4 H+ + 10-Formyltetrahydrofolate  (cytosol)

73. RNA transcription (rna_rxn)
   0.5 CTP + 0.5 UTP + 2 ATP + 0.5 GTP + H2O → RNA transcription + 2 ADP + 2 Phosphate + PPi  (cytosol)

74. Lumped Isoleucine Synthesis (rxn33937_c), EC 1.1.1.86, 4.2.1.9
   NADPH + H+ + 2-Aceto-2-hydroxybutanoate ⇌ H2O + NADP + 3MOP  (cytosol)

75. Fatty acid oxidation (octadecanoate) (rxn10106_c)
   8 NADH + PPi + AMP + 9 Acetyl-CoA + 9 H+ + 8 FADH2 → ocdca + 8 H2O + ATP + 8 NAD + 9 CoA + 8 FAD  (cytosol)

76. L-lysine:oxygen 6-oxidoreductase (deaminating) (rxn07429_c), EC 1.4.3.20
   H2O + O2 + L-Lysine ⇌ NH3 + H2O2 + 2-Aminoadipate 6-semialdehyde  (cytosol)

77. palmitoyl-UDP-glucosyltransferase (monoglucosyl) (rxn10280_c)
   UDP-glucose + 1,2-Diacyl-sn-glycerol dihexadecanoyl ⇌ UDP + Monoglucosyl-1,2 dipalmitoylglycerol  (cytosol)

78. palmitoyl-UDP-glucosyltransferase (diglucosyl) (rxn10271_c)
   UDP-glucose + Monoglucosyl-1,2 dipalmitoylglycerol ⇌ UDP + Diglucosyl-1,2 dipalmitoylglycerol  (cytosol)